# Phospholipid Biosynthesis (SMP0453804)

Organism: Escherichia coli 042
Category: Metabolite Pathway / Metabolic
Propagated by homology from SMP0001017

## Summary
Phospholipids are membrane components in E. coli. The major phospholipids of E. coli are phosphatidylethanolamine, phosphatidylglycerol, and cardiolipin. All phospholipids contain sn-glycerol-3-phosphate esterified with fatty acids at the sn-1 and sn-2 positions. The reaction starts from a glycerone phosphate (dihydroxyacetone phosphate) produced in glycolysis. The glycerone phosphate is transformed into an sn-glycerol 3-phosphate (glycerol 3 phosphate) by NADPH-driven glycerol-3-phosphate dehydrogenase. sn-Glycerol 3-phosphate is transformed to a 1-acyl-sn-glycerol 3-phosphate (lysophosphatidic acid). This can be achieved by an sn-glycerol-3-phosphate acyltransferase that interacts either with a long-chain acyl-CoA or with an acyl-[acp]. The 1-acyl-sn-glycerol 3-phosphate is transformed into a 1,2-diacyl-sn-glycerol 3-phosphate (phosphatidic acid) through a 1-acylglycerol-3-phosphate O-acyltransferase. This compound is then converted into a CPD-diacylglycerol through a CTP phosphatidate cytididyltransferase. CPD-diacylglycerol can be transformed either into an L-1-phosphatidylserine or an L-1-phosphatidylglycerol-phosphate through a phosphatidylserine synthase or a phosphatidylglycerophosphate synthase, respectively. The L-1-phosphatidylserine transforms into L-1-phosphatidylethanolamine through a phosphatidylserine decarboxylase. On the other hand, L-1-phosphatidylglycerol-phosphate gets transformed into an L-1-phosphatidyl-glycerol through a phosphatidylglycerophosphatase. These 2 products combine to produce a cardiolipin and an ethanolamine. The L-1 phosphatidyl-glycerol can also interact with cardiolipin synthase resulting in a glycerol and a cardiolipin.

## References
PMID 8041620, PMID 9278503, PMID 16738553